One subsystem of cdm-no_metals_controlContext_Model (extrevaro/e-merlin), a genome-scale metabolic model of Pseudomonas putida KT2440: 4 reactions and 4 genes.
The model file names no subsystems; reactions are grouped by the subsystem or pathway that their identifiers have in BiGG, VMH, KEGG or MetaCyc, so a group may be only a fragment of its pathway.

1. Hydrogenobyrinic acid a c diamide synthase  glutamine hydrolysing
   2 ATP C10H12N5O13P3 + 2 L-Glutamine + H2O + Hydrogenobyrinate => 2 ADP C10H12N5O10P2 + 2 L-Glutamate + 2 H+ + Hydrogenobyrinate a,c diamide + Diphosphate  (cytosol)
   Genes: PP_1673

2. Cobaltochelatase, EC 6.6.1.2
   ATP C10H12N5O13P3 + Co2+ + H2O + Hydrogenobyrinate a,c diamide => ADP C10H12N5O10P2 + Cob(II)yrinate a,c diamide + 2 H+ + Phosphate  (cytosol)
   Genes: PP_3507

3. Cobalamin biosynthesis
   Reduced FMN + H2O + O2 => 1,2-Dioxopropanoic acid + D-Erythrose 4-phosphate + 5,6-Dimethylbenzimidazole + Urea CH4N2O  (cytosol)
   Genes: PP_1674

4. Precorrin 3A + Oxygen <=> Precorrin 3B (NAD)
   2 H+ + O2 + NADH + Precorrin 3 A => H2O + NAD+ + Precorrin 3B  (cytosol)
   Genes: PP_4829

Subsystem: Cofactor and Prosthetic Group Biosynthesis, Porphyrin and Chlorophyll Metabolism